Magnetospirillum_magneticum_AMB-1_SEED_model (yw595/SEED): KDO2-Lipid A biosynthesis
Organism: Paramagnetospirillum magneticum
10 reactions and 10 genes.

- UDP-N-acetylglucosamine + HMA → UDP-3-O-(beta-hydroxymyristoyl)-N-acetylglucosamine + ACP in the cytosol. (R)-3-Hydroxytetradecanoly-[acyl-carrier-protein]:UDP-N-acetyl- (EC 2.3.1.129), encoded by peg.2187.
- H2O + UDP-3-O-(beta-hydroxymyristoyl)-N-acetylglucosamine ⇌ Acetate + UDP-3-O-(beta-hydroxymyristoyl)-D-glucosamine in the cytosol. UDP-3-O-acetylglucosamine deacetylase (EC 3.5.1.-), encoded by peg.3451.
- UDP-3-O-(beta-hydroxymyristoyl)-D-glucosamine + HMA → H+ + UDP-2,3-bis(3-hydroxytetradecanoyl)glucosamine + ACP in the cytosol. UDP-3-O-(3-hydroxymyristoyl)glucosamine acyltransferase (EC 2.3.1.-), encoded by peg.2189.
- UDP-2,3-bis(3-hydroxytetradecanoyl)glucosamine + Lipid X ⇌ UDP + Lipid A disaccharide in the cytosol. UDP-2,3-bis(3-hydroxytetradecanoyl)-beta-D-glucosamine:2,3-bis-(3- (EC 2.4.1.182), encoded by peg.2185.
- ATP + Lipid A disaccharide ⇌ ADP + Lipid IV(A) in the cytosol. ATP:2,3,2',3'-tetrakis(3-hydroxytetradecanoyl)-D-glucosaminyl-beta- (EC 2.7.1.130), encoded by peg.3673.
- CMP-KDO + Lipid IV(A) ⇌ CMP + KDO-lipid IV(A) in the cytosol. 3-deoxy-D-manno-octulosonic acid transferase (EC 2.-.-.-), encoded by peg.3672.
- CMP-KDO + KDO-lipid IV(A) ⇌ CMP + kdo2-lipid iva in the cytosol. 3-deoxy-D-manno-octulosonic acid transferase (EC 2.-.-.-), encoded by peg.3672.
- kdo2-lipid iva + Dodecanoyl-ACP → Lauroyl-KDO2-lipid IV(A) + ACP in the cytosol. Endotoxin Synthesis (lauroyl transferase) (EC 2.3.1.-), encoded by peg.3674.
- H2O + Phosphoenolpyruvate + D-Arabinose5-phosphate → Phosphate + H+ + 3-Deoxy-D-manno-octulosonate8-phosphate in the cytosol. 2-Dehydro-3-deoxy-D-octonate-8-phosphate (EC 4.1.2.16), encoded by peg.1599.
- CTP + KDO → PPi + CMP-KDO in the cytosol. CTP:3-deoxy-D-manno-octulosonate cytidylyltransferase (EC 2.7.7.38), encoded by (peg.129) or (peg.3748).

Genes: peg.2187, peg.3674, peg.3673, peg.1599, peg.129, peg.3748, peg.3672, peg.3451, peg.2185, peg.2189